Lipopolysaccharide Biosynthesis / Recycling in Escherichia coli str. K-12 substr. MG1655
Subsystem of m9-EX_glc__D_e10.0-EX_thr__L_e6.67Context_Model (extrevaro/e-merlin), a genome-scale metabolic model of Escherichia coli str. K-12 substr. MG1655. It holds 44 reactions and 45 genes.
The model file names no subsystems; reactions are grouped by the subsystem or pathway that their identifiers have in BiGG, VMH, KEGG or MetaCyc, so a group may be only a fragment of its pathway.

1. 3-deoxy -D-manno-octulosonic -acid 8-phosphate synthase, EC 2.5.1.55
   D-Arabinose 5-phosphate + H2O + Phosphoenolpyruvate → 3-Deoxy-D-manno-octulosonate 8-phosphate + Phosphate  (cytosol)
   Genes: kdsA [b1215]

2. 3-deoxy-manno-octulosonate-8-phosphatase, EC 3.1.3.45
   H2O + 3-Deoxy-D-manno-octulosonate 8-phosphate → 3-Deoxy-D-manno-2-octulosonate + Phosphate  (cytosol)
   Genes: kdsC [b3198]

3. 3-deoxy-manno-octulosonate cytidylyltransferase, EC 2.7.7.38
   CTP C9H12N3O14P3 + 3-Deoxy-D-manno-2-octulosonate → CMP-3-deoxy-D-manno-octulosonate + Diphosphate  (cytosol)
   Genes: kdsB [b0918]

4. 3-deoxy-D-manno-octulosonic acid transferase, EC 2.4.99.12
   CMP-3-deoxy-D-manno-octulosonate + 2,3,2'3'-Tetrakis(beta-hydroxymyristoyl)-D-glucosaminyl-1,6-beta-D-glucosamine 1,4'-bisphosphate → CMP C9H12N3O8P + H+ + KDO-lipid IV(A)  (cytosol)
   Genes: waaA [b3633]

5. 3-deoxy-D-manno-octulosonic acid transferase, EC 2.4.99.13
   CMP-3-deoxy-D-manno-octulosonate + KDO-lipid IV(A) → CMP C9H12N3O8P + H+ + KDO(2)-lipid IV(A)  (cytosol)
   Genes: waaA [b3633]

6. Endotoxin Synthesis (lauroyl transferase), EC 2.3.1.241
   Dodecanoyl-ACP (n-C12:0ACP) + KDO(2)-lipid IV(A) → Acyl carrier protein + KDO(2)-lipid IV(A) with laurate  (cytosol)
   Genes: lpxL [b1054]

7. UDP-N-acetylglucosamine acyltransferase, EC 2.3.1.129
   (R)-3-Hydroxytetradecanoyl-[acyl-carrier protein] + UDP-N-acetyl-D-glucosamine ⇌ Acyl carrier protein + UDP-3-O-(3-hydroxytetradecanoyl)-N-acetylglucosamine  (cytosol)
   Genes: lpxA [b0181] and acpP [b1094]

8. UDP-3-O-acetylglucosamine deacetylase, EC 3.5.1.108
   H2O + UDP-3-O-(3-hydroxytetradecanoyl)-N-acetylglucosamine → Acetate + UDP-3-O-(3-hydroxytetradecanoyl)-D-glucosamine  (cytosol)
   Genes: lpxC [b0096]

9. UDP-3-O-(3-hydroxymyristoyl)glucosamine acyltransferase, EC 2.3.1.191
   (R)-3-Hydroxytetradecanoyl-[acyl-carrier protein] + UDP-3-O-(3-hydroxytetradecanoyl)-D-glucosamine → Acyl carrier protein + H+ + UDP-2,3-bis(3-hydroxytetradecanoyl)glucosamine  (cytosol)
   Genes: lpxD [b0179]

10. Lipid A disaccaride synthase, EC 2.4.1.182
   2,3-Bis(3-hydroxytetradecanoyl)-beta-D-glucosaminyl 1-phosphate + UDP-2,3-bis(3-hydroxytetradecanoyl)glucosamine → H+ + Lipid A Disaccharide + UDP C9H11N2O12P2  (cytosol)
   Genes: lpxB [b0182]

11. Tetraacyldisaccharide 4'kinase, EC 2.7.1.130
   ATP C10H12N5O13P3 + Lipid A Disaccharide → ADP C10H12N5O10P2 + H+ + 2,3,2'3'-Tetrakis(beta-hydroxymyristoyl)-D-glucosaminyl-1,6-beta-D-glucosamine 1,4'-bisphosphate  (cytosol)
   Genes: lpxK [b0915]

12. UDP-sugar hydrolase, EC 3.6.1.54
   H2O + UDP-2,3-bis(3-hydroxytetradecanoyl)glucosamine → 2 H+ + 2,3-Bis(3-hydroxytetradecanoyl)-beta-D-glucosaminyl 1-phosphate + UMP C9H11N2O9P  (cytosol)
   Genes: lpxH [b0524]

13. Endotoxin Synthesis (myristoyl transferase), EC 2.3.1.243
   KDO(2)-lipid IV(A) with laurate + Myristoyl-ACP (n-C14:0ACP) → Acyl carrier protein + KDO(2)-lipid (A)  (cytosol)
   Genes: lpxM [b1855]

14. Heptosyltransferase I (LPS core synthesis), EC 2.4
   ADP-L-glycero-D-manno-heptose + KDO(2)-lipid (A) → ADP C10H12N5O10P2 + H+ + Heptosyl-kdo2-lipidA  (cytosol)
   Genes: waaC [b3621]

15. Heptosyltransferase II (LPS core synthesis), EC 2
   ADP-L-glycero-D-manno-heptose + Heptosyl-kdo2-lipidA → ADP C10H12N5O10P2 + H+ + Heptosyl-heptosyl-kdo2-lipidA  (cytosol)
   Genes: waaF [b3620]

16. LPS heptose kinase I (LPS core synthesis)
   ATP C10H12N5O13P3 + Heptosyl-heptosyl-kdo2-lipidA → ADP C10H12N5O10P2 + H+ + Phospho-heptosyl-heptosyl-kdo2-lipidA  (cytosol)
   Genes: waaP [b3630]

17. Heptosyltransferase III (LPS core synthesis)
   ADP-L-glycero-D-manno-heptose + Phospho-heptosyl-heptosyl-kdo2-lipidA → ADP C10H12N5O10P2 + H+ + Heptosyl-phospho-heptosyl-heptosyl-kdo2-lipidA  (cytosol)
   Genes: waaQ [b3632]

18. LPS heptose kinase II (LPS core synthesis)
   ATP C10H12N5O13P3 + Heptosyl-phospho-heptosyl-heptosyl-kdo2-lipidA → ADP C10H12N5O10P2 + H+ + Phospho-heptosyl-phospho-heptosyl-heptosyl-kdo2-lipidA  (cytosol)
   Genes: waaY [b3625]

19. 3-deoxy-D-manno-octulosonic acid transferase III (LPS core biosynthesis)
   CMP-3-deoxy-D-manno-octulosonate + Phospho-heptosyl-phospho-heptosyl-heptosyl-kdo2-lipidA → CMP C9H12N3O8P + H+ + Kdo-phospho-heptosyl-phospho-heptosyl-heptosyl-kdo2-lipidA  (cytosol)
   Genes: waaZ [b3624]

20. Rhamnosyltransferase I (LPS core biosynthesis)
   DTDP-L-rhamnose + Kdo-phospho-heptosyl-phospho-heptosyl-heptosyl-kdo2-lipidA → DTDP C10H13N2O11P2 + H+ + Inner core oligosaccharide lipid A (E coli)  (cytosol)
   Genes: waaS [b3629]

21. Glucosyltransferase I (LPS core synthesis)
   Inner core oligosaccharide lipid A (E coli) + UDPglucose → Glucosyl-inner core oligosaccharide lipid A + H+ + UDP C9H11N2O12P2  (cytosol)
   Genes: waaG [b3631]

22. Galactosyltransferase I (LPS core synthesis)
   Glucosyl-inner core oligosaccharide lipid A + UDPglucose → Galactosyl-glucosyl-inner core oligosaccharide lipid A + H+ + UDP C9H11N2O12P2  (cytosol)
   Genes: waaB [b3628]

23. Glucosyltransferase II (LPS core synthesis)
   Galactosyl-glucosyl-inner core oligosaccharide lipid A + UDPglucose → Glucosyl-galactosyl-glucosyl-inner core oligosaccharide lipid A + H+ + UDP C9H11N2O12P2  (cytosol)
   Genes: waaO [b3627]

24. Glucosyltransferase III (LPS core synthesis)
   Glucosyl-galactosyl-glucosyl-inner core oligosaccharide lipid A + UDPglucose → Glucosyl-glucosyl-galactosyl-glucosyl-inner core oligosaccharide lipid A + H+ + UDP C9H11N2O12P2  (cytosol)
   Genes: waaJ [b3626]

25. Heptosyltransferase IV (LPS core synthesis), EC 2.4.1.56
   ADP-L-glycero-D-manno-heptose + Glucosyl-glucosyl-galactosyl-glucosyl-inner core oligosaccharide lipid A → ADP C10H12N5O10P2 + Core oligosaccharide lipid A + H+  (cytosol)
   Genes: waaU [b3623]

26. Core oligosaccharide lipid A transport via ABC system (periplasm)
   ATP C10H12N5O13P3 [cytosol] + Core oligosaccharide lipid A [cytosol] + H2O [cytosol] → ADP C10H12N5O10P2 [cytosol] + Core oligosaccharide lipid A [periplasm] + H+ [cytosol] + Phosphate [cytosol]
   Genes: msbA [b0914]

27. Core oligosaccharide lipid A transport via ABC system (periplasm to extracellular)
   ATP C10H12N5O13P3 [cytosol] + Core oligosaccharide lipid A [periplasm] + H2O [cytosol] → ADP C10H12N5O10P2 [cytosol] + Core oligosaccharide lipid A [extracellular space] + H+ [cytosol] + Phosphate [cytosol]
   Genes: lptC [b3199] and lptA [b3200] and lptB [b3201] and lptF [b4261] and lptG [b4262]

28. Core oligosaccharide lipid A:hexadecanoate transferase (n-C16:0) (extracellular membrane)
   Core oligosaccharide lipid A + H+ + Hexadecanoate (n-C16:0) → H2O + Hepta-acylated core oligosaccharide lipid A (E. coli)  (extracellular space)
   Genes: pagP [b0622]

29. 4-amino-4-deoxy-L-arabinotransferase (LPS lipid A modification, periplasmic face of membrane))
   Core oligosaccharide lipid A + Undecaprenyl phosphate-4-amino-4-deoxy-L-arabinose → 4-Amino-4-deoxy-L-arabinose modified core oligosaccharide lipid A + Undecaprenyl phosphate  (periplasm)
   Genes: arnT [b2257]

30. Endotoxin Synthesis (palmitoleoyl ACP)
   Cis-hexadec-9-enoyl-[acyl-carrier protein] (n-C16:1) + KDO(2)-lipid IV(A) → Acyl carrier protein + KDO(2)-lipid IV(A) with palmitoleoyl  (cytosol)
   Genes: lpxP [b2378]

31. Lipid A:hexadecanoate transferase (n-C16:0) (extracellular membrane)
   H+ + Hexadecanoate (n-C16:0) + KDO(2)-lipid (A) → H2O + Hepta-acylated KDO(2)-lipid (A)  (extracellular space)
   Genes: pagP [b0622]

32. Phosphoethanolamine transferase (c-C16:1)
   KDO(2)-lipid (A) + Phosphatidylethanolamine (dihexadec-9enoyl, n-C16:1) → 1,2-Diacyl-sn-glycerol (dihexadec-9-enoyl, n-C16:1) + Phosphoethanolamine KDO(2)-lipid (A)  (periplasm)
   Genes: eptB [b3546]

33. Phosphoethanolamine transferase (c-C16:1)
   KDO(2)-lipid (A) + Phosphatidylethanolamine (dioctadec-11-enoyl, n-C18:1) → 1,2-Diacyl-sn-glycerol (dioctadec-11-enoyl, n-C18:1) + Phosphoethanolamine KDO(2)-lipid (A)  (periplasm)
   Genes: eptB [b3546]

34. Sedoheptulose 7-phosphate isomerase, EC 5.3.1.28
   Sedoheptulose 7-phosphate → D-Glycero-D-manno-heptose 7-phosphate  (cytosol)
   Genes: gmhA [b0222]

35. D-glycero-D-manno-heptose 7-phosphate kinase
   ATP C10H12N5O13P3 + D-Glycero-D-manno-heptose 7-phosphate → ADP C10H12N5O10P2 + D-Glycero-D-manno-heptose 1,7-bisphosphate + H+  (cytosol)
   Genes: hldE [b3052]

36. D-glycero-D-manno-heptose 1,7-bisphosphate phosphatase
   D-Glycero-D-manno-heptose 1,7-bisphosphate + H2O → D-Glycero-D-manno-heptose 1-phosphate + Phosphate  (cytosol)
   Genes: gmhB [b0200]

37. D-glycero-D-manno-hepose 1-phosphate adenyltransferase, EC 2.7.7.70
   ATP C10H12N5O13P3 + D-Glycero-D-manno-heptose 1-phosphate + H+ → ADP-D-glycero-D-manno-heptose + Diphosphate  (cytosol)
   Genes: hldE [b3052]

38. ADP-D-glycero-D-manno-heptose epimerase, EC 5.1.3.20
   ADP-D-glycero-D-manno-heptose → ADP-L-glycero-D-manno-heptose  (cytosol)
   Genes: rfaD [b3619]

39. UDP-glucuronate C-4'' decarboxylase, EC 1.1.1.305
   Nicotinamide adenine dinucleotide + UDP-D-glucuronate → CO2 + Nicotinamide adenine dinucleotide - reduced + UDP-4-keto-pyranose  (cytosol)
   Genes: arnA [b2255]

40. UDP-4''-ketopentose:UDP-4-amino-4-deoxy-L-arabinose aminotransferase, EC 2.6.1.87
   L-Glutamate + UDP-4-keto-pyranose ⇌ 2-Oxoglutarate + Uridine 5''-diphospho-{beta}-4-deoxy-4-amino-L-arabinose  (cytosol)
   Genes: arnB [b2253]

41. UDP-L-Ara4N formyltransferase, EC 2.1.2.13
   10-Formyltetrahydrofolate + Uridine 5''-diphospho-{beta}-4-deoxy-4-amino-L-arabinose → H+ + 5,6,7,8-Tetrahydrofolate + Uridine 5''-diphospho-{beta}-4-deoxy-4-formamido-L-arabinose  (cytosol)
   Genes: arnA [b2255]

42. Undecaprenyl phosphate-L-Ara4FN transferase
   Undecaprenyl phosphate + Uridine 5''-diphospho-{beta}-4-deoxy-4-formamido-L-arabinose → Undecaprenyl phosphate-4-amino-4-formyl-L-arabinose + UDP C9H11N2O12P2  (cytosol)
   Genes: arnC [b2254]

43. Undecaprenyl phosphate-L-Ara4FN formylase
   H2O + Undecaprenyl phosphate-4-amino-4-formyl-L-arabinose → Formate + Undecaprenyl phosphate-4-amino-4-deoxy-L-arabinose  (cytosol)
   Genes: arnD [b2256]

44. Transport (cytoplasm to periplasm)
   Undecaprenyl phosphate-4-amino-4-deoxy-L-arabinose [cytosol] → Undecaprenyl phosphate-4-amino-4-deoxy-L-arabinose [periplasm]
   Genes: arnF [b2258] and arnE [b4544]

Genes: rfaD, msbA, lptC, lptA, lptB, lptF, lptG, lpxL, lpxM, lpxP, waaG, waaO, waaB, waaJ, hldE, waaP, gmhB, waaY, waaC, waaF, waaQ, waaU, kdsB, kdsC, kdsA, arnT, lpxB, pagP, waaA, waaZ, eptB, gmhA, lpxK, lpxD, lpxA, acpP, lpxH, waaS, arnA, arnB, lpxC, arnF, arnE, arnD, arnC